One subsystem of AGORA2 Vibrio parahaemolyticus BB22OP, a genome-scale metabolic model of Vibrio parahaemolyticus BB22OP, version 2.01: 23 reactions and 20 genes.

- S-Adenosyl-L-methionine + zymosterol ⇌ S-Adenosyl-L-homocysteine + Fecosterol + H+ in the cytosol. S-Adenosyl-L-methionine:zymosterol C-methyltransferase, encoded by VPBB_RS02510 or WP_015296258.1.
- S-Adenosyl-L-methionine + Cycloartenol ⇌ 24-Methylenecycloartanol + S-Adenosyl-L-homocysteine + H+ in the cytosol. S-Adenosyl-L-methionine: Cycloartenol Methyltransferase, encoded by VPBB_RS02510 or WP_015296258.1.
- Protein N6,N6-dimethyl-L-lysine + S-Adenosyl-L-methionine ⇌ Protein N6,N6,N6-trimethyl-L-lysine + S-Adenosyl-L-homocysteine in the cytosol. S-Adenosyl-L-methionine:cytochrome-c-L-lysine N6-methyltransferase, encoded by VPBB_RS09015.
- S-Adenosyl-L-methionine + Calmodulin L-lysine ⇌ S-Adenosyl-L-homocysteine + Calmodulin N6-methyl-L-lysine + H+ in the cytosol. S-Adenosyl-L-methionine:calmodulin-L-lysine N6-methyltransferase, encoded by VPBB_RS09015.
- 16-Methoxy-2,3-dihydro-3-hydroxytabersonine + S-Adenosyl-L-methionine ⇌ S-Adenosyl-L-homocysteine + Deacetoxyvindoline + H+ in the cytosol. S-adenosyl-L-methionine:16-methoxy-2,3-dihydro-3-hydroxytabersonine N-methyltransferase, encoded by WP_015297243.1 or VPBB_RS11825.
- S-Adenosyl-L-methionine + Apigenin ⇌ Acacetin + S-Adenosyl-L-homocysteine + H+ in the cytosol. S-Adenosyl-L-methionine:5,7,4-trihydroxyflavone 4-O-methyltransferase, encoded by WP_015296520.1.
- gamma-Coniceine + NADPH ⇌ Coniine + NADP+ in the cytosol. Gamma-Coniceine reductase, encoded by WP_005467523.1.
- Caffeoyl-CoA + Pelargonidin 3,5-di-beta-D-glucoside ⇌ CoA + H+ + Pelargonidin 3-glucoside 5-caffeoylglucoside in the cytosol. hydroxycinnamoyl-CoA:anthocyanidin 3,5-diglucoside 5-O-glucoside-6-O-hydroxycinnamoyltransferase, encoded by VPBB_RS15150.
- Caffeoyl-CoA + Delphinidin 3,5-diglucoside ⇌ CoA + Delphinidin 3-glucoside 5-caffoyl-glucoside + H+ in the cytosol. hydroxycinnamoyl-CoA:anthocyanidin 3,5-diglucoside 5-O-glucoside-6-O-hydroxycinnamoyltransferase, encoded by VPBB_RS15150.
- 4-coumaroyl-CoA(4-) + Pelargonidin 3,5-di-beta-D-glucoside ⇌ Pelargonidin 3-O-beta-D-glucoside 5-O-(6-coumaroyl-beta-D-glucoside) + CoA in the cytosol. hydroxycinnamoyl-CoA:anthocyanidin 3,5-diglucoside 5-O-glucoside-6-O-hydroxycinnamoyltransferase, encoded by VPBB_RS15150.
- 4-coumaroyl-CoA(4-) + Delphinidin 3,5-diglucoside ⇌ Delphinidin 3-O-beta-D-glucoside 5-O-(6-coumaroyl-beta-D-glucoside) + CoA in the cytosol. hydroxycinnamoyl-CoA:anthocyanidin 3,5-diglucoside 5-O-glucoside-6-O-hydroxycinnamoyltransferase, encoded by VPBB_RS15150.
- Caffeoyl-CoA + Cyanin ⇌ Cyanidin 3-glucoside 5-caffeoylglucoside + CoA + H+ in the cytosol. hydroxycinnamoyl-CoA:anthocyanidin 3,5-diglucoside 5-O-glucoside-6-O-hydroxycinnamoyltransferase, encoded by VPBB_RS15150.
- 4-coumaroyl-CoA(4-) + Cyanin ⇌ Cyanidin 3-O-beta-D-glucoside 5-O-(6-coumaroyl-beta-D-glucoside) + CoA in the cytosol. hydroxycinnamoyl-CoA:anthocyanidin 3,5-diglucoside 5-O-glucoside-6-O-hydroxycinnamoyltransferase, encoded by VPBB_RS15150.
- Kievitone hydrate ⇌ H2O + Kievitone in the cytosol. Kievitone-hydrate hydro-lyase, encoded by VPBB_RS11780.
- anthranilate + Malonyl-CoA ⇌ CoA + N-Malonylanthranilate in the cytosol. Malonyl-CoA:anthranilate N-malonyltransferase, encoded by VPBB_RS11205 or WP_005456577.1.
- NAD+ + (R)-Mandelate ⇌ Benzoylformate + H+ + NADH in the cytosol. (R)-mandelate:NAD+ 2-oxidoreductase, encoded by VPBB_RS10210 or WP_005460137.1 or WP_029826530.1 or VPBB_RS09945.
- H2O + NAD+ + (R)-(+)-Citronellal ⇌ Citronellate + 2 H+ + NADH in the cytosol. (R)-(+)-Citronellal:NAD+ Oxidoreductase, encoded by VPBB_RS09945 or WP_005460137.1 or WP_029826530.1 or VPBB_RS10210.
- H2O + NAD+ + (S)-3,7-Dimethyloct-6-enal ⇌ Citronellate + 2 H+ + NADH in the cytosol. (S)-(-)-Citronellal:NAD+ Oxidoreductase, encoded by VPBB_RS09945 or WP_005460137.1 or WP_029826530.1 or VPBB_RS10210.
- NADP+ + Thiomorpholine 3-carboxylate ⇌ 3,4-Dehydrothiomorpholine-3-carboxylate + H+ + NADPH in the cytosol. thiomorpholine-3-carboxylate:NADP+ 5,6-oxidoreductase, encoded by WP_005484580.1.
- NAD+ + Thiomorpholine 3-carboxylate ⇌ 3,4-Dehydrothiomorpholine-3-carboxylate + H+ + NADH in the cytosol. thiomorpholine-3-carboxylate:NAD+ 5,6-oxidoreductase, encoded by WP_005484580.1.
- Gibberellin 3 + UDPglucose ⇌ Gibberellin 2-O-beta-D-glucoside + H+ + UDP in the cytosol. UDPglucose:gibberellin 2-O-beta-D-glucosyltransferase, encoded by WP_031791469.1 or VPBB_RS21010.
- Violaxanthin ⇌ Neoxanthin in the cytosol. violaxanthin-neoxanthin isomerase (epoxide-opening), encoded by WP_015296649.1 or WP_005463834.1.
- 9-cis-Neoxanthin ⇌ 9-cis-Violaxanthin in the cytosol. violaxanthin-neoxanthin isomerase (epoxide-opening), encoded by WP_005463834.1 or WP_015296649.1.

Genes: VPBB_RS02510, WP_015296258.1, VPBB_RS09015, WP_005467523.1, VPBB_RS15150, VPBB_RS11780, VPBB_RS11205, WP_005456577.1, WP_015297243.1, VPBB_RS11825, VPBB_RS10210, WP_005460137.1, WP_029826530.1, VPBB_RS09945, WP_015296520.1, WP_005484580.1, WP_031791469.1, VPBB_RS21010, WP_015296649.1, WP_005463834.1

Subsystem: Flavonoid, isoflavonoid, and polyphenol metabolism